One subsystem of C_beijerinckii_13821 (DriesClose/Validation-PaRMMoSaHN), a genome-scale metabolic model of an organism or community that the file does not name: 12 reactions and 9 genes.

reaction | equation | compartment | EC | gene rule | PMID
sucrose glucohydrolase | H2O + Sucrose => D-Glucose + D-Fructose | cytosol | 3.2.1.26, 3.2.1.48 | EGBHEG_06260 or EGBHEG_12535 or EGBHEG_12955 or EGBHEG_22355 | -
ATP:D-glucose 6-phosphotransferase | D-Glucose + ATP => H+ + ADP + D-glucose-6-phosphate | cytosol | 2.7.1.1, 2.7.1.2 | EGBHEG_06615 | -
D-glucose-6-phosphate aldose-ketose-isomerase | D-glucose-6-phosphate <=> D-fructose-6-phosphate | cytosol | 5.3.1.9 | EGBHEG_08375 or EGBHEG_23370 | -
beta-D-Glucose 6-phosphate ketol-isomerase | beta-D-Glucose 6-phosphate <=> D-fructose-6-phosphate | cytosol | 5.3.1.9 | EGBHEG_08375 or EGBHEG_23370 | -
alpha-D-Glucose 6-phosphate ketol-isomerase | D-glucose-6-phosphate <=> beta-D-Glucose 6-phosphate | cytosol | 5.3.1.9 | EGBHEG_08375 or EGBHEG_23370 | -
ATP:D-fructose 6-phosphotransferase | ATP + D-Fructose => H+ + ADP + D-fructose-6-phosphate | cytosol | 2.7.1.4 | EGBHEG_06255 or EGBHEG_12540 | -
ATP:D-fructose 6-phosphotransferase | ATP + D-Fructose => H+ + ADP + 6-O-phosphonato-beta-D-fructofuranose | cytosol | 2.7.1.4 | EGBHEG_06255 or EGBHEG_12540 | -
alpha-D-Glucose 6-phosphate ketol-isomerase | 6-O-phosphonato-alpha-D-glucopyranose <=> 6-O-phosphonato-beta-D-fructofuranose | cytosol | 5.3.1.9 | EGBHEG_08375 or EGBHEG_23370 | -
ATP:beta-D-glucose 6-phosphotransferase | beta-D-Glucose + ATP => H+ + ADP + beta-D-Glucose 6-phosphate | cytosol | 2.7.1.1, 2.7.1.2 | EGBHEG_06615 | -
sucrose alpha-glucohydrolase | H2O + Sucrose => ALPHA-D-GLUCOSE + FRUCTOSE | cytosol | 3.2.1.26, 3.2.1.48 | EGBHEG_06260 or EGBHEG_12535 or EGBHEG_12955 | -
ATP:alpha-D-glucose 6-phosphotransferase | ATP + ALPHA-D-GLUCOSE => H+ + ADP + 6-O-phosphonato-alpha-D-glucopyranose | cytosol | 2.7.1.1, 2.7.1.2 | EGBHEG_06615 | -
ATP:D-fructose 6-phosphotransferase | ATP + FRUCTOSE => H+ + ADP + 6-O-phosphonato-beta-D-fructofuranose | cytosol | 2.7.1.4 | EGBHEG_06255 or EGBHEG_12540 | -

Subsystem: sucrose degradation III (sucrose invertase)